pyrimidine ribonucleosides salvage I in an organism or community that the file does not name
Subsystem of SRR22360836_bin.2 (ParkinsonLab/Chicken_microbiome), a genome-scale metabolic model of an organism or community that the file does not name. It holds 22 reactions and 1 gene.

1. ATP:cytidine 5'-phosphotransferase, EC 2.7.1.48
   ATP + Cytidine => H+ + ADP + CMP  (cytosol)
   Genes: k141_83274_963_403

2. UTP:cytidine 5'-phosphotransferase, EC 2.7.1.48
   Cytidine + UTP => H+ + CMP + UDP  (cytosol)
   Genes: k141_83274_963_403

3. GTP:cytidine 5'-phosphotransferase, EC 2.7.1.48
   Cytidine + GTP => H+ + CMP + GDP  (cytosol)
   Genes: k141_83274_963_403

4. ITP:cytidine 5'-phosphotransferase, EC 2.7.1.48
   Cytidine + ITP => H+ + CMP + IDP  (cytosol)
   Genes: k141_83274_963_403

5. dATP:cytidine 5'-phosphotransferase, EC 2.7.1.48
   Cytidine + dATP => H+ + CMP + dADP  (cytosol)
   Genes: k141_83274_963_403

6. Cytidine aminohydrolase, EC 3.5.4.5, 3.5.4.14
   H2O + H+ + Cytidine => NH3 + Uridine  (cytosol)

7. ATP:uridine 5'-phosphotransferase, EC 2.7.1.48
   ATP + Uridine => H+ + ADP + UMP  (cytosol)
   Genes: k141_83274_963_403

8. UTP:uridine 5'-phosphotransferase, EC 2.7.1.48
   UTP + Uridine => H+ + UDP + UMP  (cytosol)
   Genes: k141_83274_963_403

9. GTP:uridine 5'-phosphotransferase, EC 2.7.1.48
   GTP + Uridine => H+ + GDP + UMP  (cytosol)
   Genes: k141_83274_963_403

10. ITP:uridine 5'-phosphotransferase, EC 2.7.1.48
   ITP + Uridine => H+ + IDP + UMP  (cytosol)
   Genes: k141_83274_963_403

11. dATP:uridine 5'-phosphotransferase, EC 2.7.1.48
   Uridine + dATP => H+ + UMP + dADP  (cytosol)
   Genes: k141_83274_963_403

12. dGTP:uridine 5'-phosphotransferase, EC 2.7.1.48
   Uridine + dGTP => H+ + UMP + dGDP  (cytosol)
   Genes: k141_83274_963_403

13. dTTP:uridine 5'-phosphotransferase, EC 2.7.1.48
   Uridine + TTP => H+ + UMP + dTDP  (cytosol)
   Genes: k141_83274_963_403

14. dCTP:uridine 5'-phosphotransferase, EC 2.7.1.48
   Uridine + dCTP => H+ + UMP + dCDP  (cytosol)
   Genes: k141_83274_963_403

15. dUTP:uridine 5'-phosphotransferase, EC 2.7.1.48
   Uridine + dUTP => H+ + UMP + dUDP  (cytosol)
   Genes: k141_83274_963_403

16. dGTP:cytidine 5'-phosphotransferase, EC 2.7.1.48
   Cytidine + dGTP => H+ + CMP + dGDP  (cytosol)
   Genes: k141_83274_963_403

17. dTTP:cytidine 5'-phosphotransferase, EC 2.7.1.48
   Cytidine + TTP => H+ + CMP + dTDP  (cytosol)
   Genes: k141_83274_963_403

18. dCTP:cytidine 5'-phosphotransferase, EC 2.7.1.48
   Cytidine + dCTP => H+ + CMP + dCDP  (cytosol)
   Genes: k141_83274_963_403

19. dUTP:cytidine 5'-phosphotransferase, EC 2.7.1.48
   Cytidine + dUTP => H+ + CMP + dUDP  (cytosol)
   Genes: k141_83274_963_403

20. Deoxycytidine aminohydrolase, EC 3.5.4.5, 3.5.4.14
   H2O + H+ + Deoxycytidine => NH3 + Deoxyuridine  (cytosol)

21. 5'-deoxy-5-fluorocytidine aminohydrolase, EC 3.5.4.5, 3.5.4.14
   H2O + H+ + 5'-Deoxy-5-fluorocytidine => NH3 + Doxifluridine  (cytosol)

22. ATP:5-fluorouridine 5'-phosphotransferase, EC 2.7.1.48
   ATP + 5-Fluorouridine => ADP + 5-Fluorouridine monophosphate  (cytosol)
   Genes: k141_83274_963_403